Sulfur metabolism in Salmonella enterica subsp enterica serovar Enteritidis str 2010K 0669
Subsystem of AGORA2 Salmonella enterica subsp enterica serovar Enteritidis str 2010K 0669, a genome-scale metabolic model of Salmonella enterica subsp enterica serovar Enteritidis str 2010K 0669, version 2.01. It holds 6 reactions and 8 genes.

- Menaquinol 8 + Phosphoadenosine phosphosulfate -> 2 proton + Menaquinone 8 + adenosine 3,5-bismonophosphate(4-) + Sulfite in the cytosol. Adenosine phosphosulfate reductase (Menaquinol) (EC 1.8.4.8), encoded by 1182757.3.1820_12.peg.
- 5 proton + 3 Nicotinamide adenine dinucleotide phosphate - reduced + Sulfite -> 3 Water + Hydrogen sulfide + 3 Nicotinamide adenine dinucleotide phosphate in the cytosol. sulfite reductase (NADPH2) (EC 1.8.1.2), encoded by 1182757.3.1821_14.peg or 1182757.3.1822_15.peg.
- hydrogen cyanide + thiosulfate(2-) <-> proton + Sulfite + thiocyanate in the cytosol. Thiosulfate Sulfurtransferase (EC 2.8.1.1), encoded by YQY_RS0113790. MetaNetX MNXR68599.
- ATP + GTP + Water + sulfate -> 5-adenylyl sulfate(2-) + GDP + hydrogenphosphate + Diphosphate in the cytosol. Sulfate adenyltransferase (EC 2.7.7.4), encoded by YQY_RS0108995 and YQY_RS0109000. MetaNetX MNXR69878.
- Water + Phosphoadenosine phosphosulfate + Reduced thioredoxin -> AMP + 2 proton + hydrogenphosphate + Sulfite + Oxidized thioredoxin in the cytosol. AMP,sulfite:thioredoxin-disulfide oxidoreductase(adenosine-5-phosphosulfate-forming) (EC 1.8.4.10), encoded by YQY_RS0109055 and unknown gene. MetaNetX MNXR81713.
- proton + Nicotinamide adenine dinucleotide phosphate - reduced + Oxidized thioredoxin <-> Nicotinamide adenine dinucleotide phosphate + Reduced thioredoxin in the cytosol. Thioredoxin reductase (EC 1.8.1.9), encoded by YQY_RS0102785. MetaNetX MNXR84310.

Genes: 1182757.3.1820_12.peg, YQY_RS0109055, YQY_RS0108995, YQY_RS0109000, 1182757.3.1821_14.peg, 1182757.3.1822_15.peg, YQY_RS0113790, YQY_RS0102785